Tetrahydrobiopterin metabolism in Helicobacter pylori Hp H 11
Subsystem of AGORA2 Helicobacter pylori Hp H 11, a genome-scale metabolic model of Helicobacter pylori Hp H 11, version 2.01. It holds 3 reactions and 2 genes.
Reactions are grouped by the subsystem they have in other AGORA2 strains.

- 6,7-dihydrobiopterin + H+ + NADH -> NAD+ + 5,6,7,8-tetrahydrobiopterin in the cytoplasm. 6, 7-Dihydropteridine Reductase (EC 1.5.1.34), encoded by AYS41_RS05580.
- GTP + H2O -> 7,8-dihydroneopterin 3-triphosphate(4-) + Formate + H+ in the cytoplasm. GTP Cyclohydrolase I (EC 3.5.4.16), encoded by 992064.3.1140_1.peg.
- 6,7-dihydrobiopterin + H+ + NADPH -> NADP+ + 5,6,7,8-tetrahydrobiopterin in the cytoplasm. NADPH:6, 7-Dihydropteridine Oxidoreductase Ec:1.5.1.34, encoded by AYS41_RS05580.

Genes: AYS41_RS05580, 992064.3.1140_1.peg